Amino sugar and nucleotide sugar metabolism in Rappaport israeli
Subsystem of 1839807.4 (emmamglass/ProbioticsAndWomensHealth), a genome-scale metabolic model of Rappaport israeli. It holds 12 reactions and 13 genes.
The model file names no subsystems; reactions are grouped by the subsystem or pathway that their identifiers have in BiGG, VMH, KEGG or MetaCyc, so a group may be only a fragment of its pathway.
The model names genes by KEGG entries, such as htr:EPV75_08975. These are probably homologs, not this organism's own genes.

reaction | equation | compartment | EC | gene rule | PMID
CDP-4-dehydro-3,6-dideoxy-D-glucose:NAD+ 3-oxydoreductase | CDP-4-dehydro-3,6-dideoxy-D-glucose + H2O + NAD <-> CDP-4-dehydro-6-deoxy-D-glucose + NADH + H+ | cytosol | 1.17.1.1 | htr:EPV75_08975 | -
CDP-4-dehydro-3,6-dideoxy-D-glucose:NADP+ 3-oxydoreductase | H2O + NADP + CDP-4-dehydro-3,6-dideoxy-D-glucose <-> NADPH + H+ + CDP-4-dehydro-6-deoxy-D-glucose | cytosol | 1.17.1.1 | htr:EPV75_08975 | -
UDP-N-acetylmuramate:NADP+ oxidoreductase | NADP + UDP-MurNAc <-> UDP-N-acetylglucosamine enolpyruvate + NADPH + H+ | cytosol | 1.1.1.158, 1.3.1.98 | dno:DNO_0436 | -
UDP-N-acetylmuramate:NADP+ oxidoreductase | UDP-MurNAc + NAD <-> NADH + H+ + UDP-N-acetylglucosamine enolpyruvate | cytosol | 1.1.1.158, 1.3.1.98 | dno:DNO_0436 | -
N-Acetylneuraminate pyruvate-lyase (N-acetyl-D-mannosamine-forming) | 5-acetamido-3,5-dideoxy-D-glycero-beta-D-galacto-non-2-ulopyranosonate <-> N-Acetyl-D-mannosamine + Pyruvate | cytosol | 4.1.3.3 | chj:NCTC10426_00701 | -
N-Acetyl-D-glucosamine-6-phosphate amidohydrolase | N-Acetyl-D-glucosamine 6-phosphate + H2O <-> Acetate + D-Glucosamine phosphate | cytosol | 3.5.1.25 | psky:A6B44_09965 | -
Phosphoglucosamine Mutase | D-Glucosamine phosphate <-> D-Glucosamine1-phosphate | cytosol | 5.4.2.10 | chj:NCTC10426_00841 | -
Glucosamine-1-Phosphate N-Acetyltransferase | D-Glucosamine1-phosphate + Acetyl-CoA -> CoA + H+ + N-Acetyl-D-glucosamine1-phosphate | cytosol | 2.3.1.157 | dno:DNO_1140 or chj:NCTC10426_02135 | -
Udp-N-Acetylglucosamine Diphosphorylase | N-Acetyl-D-glucosamine1-phosphate + UTP <-> PPi + UDP-N-acetylglucosamine | cytosol | 2.7.7.23 | dno:DNO_1140 or chj:NCTC10426_02135 | -
Phosphoenolpyruvate:Udp-N-Acetyl-D-Glucosamine 1-Carboxyvinyl-Transferase | UDP-N-acetylglucosamine + Phosphoenolpyruvate -> UDP-N-acetylglucosamine enolpyruvate + Phosphate | cytosol | 2.5.1.7 | chj:NCTC10426_02298 or mpli:E1742_16830 or sgb:WQO_27730 | -
D-Glucosamine-6-Phosphate Aminohydrolase (Ketol Isomerizing) | H2O + D-Glucosamine phosphate <-> NH3 + 6-O-phosphonato-beta-D-fructofuranose | cytosol | 3.5.99.6 | vga:BSQ33_14740 | -
N-Acetyl-D-glucosamine 6-phosphate 2-epimerase | N-Acetyl-D-glucosamine 6-phosphate <-> N-Acetylmannosamine 6-phosphate | cytosol | 5.1.3.9 | chj:NCTC10426_00702 or lacy:A4V08_12030 | -

Genes: htr:EPV75_08975, dno:DNO_0436, chj:NCTC10426_02298, mpli:E1742_16830, sgb:WQO_27730, dno:DNO_1140, chj:NCTC10426_02135, chj:NCTC10426_00701, psky:A6B44_09965, chj:NCTC10426_00702, lacy:A4V08_12030, chj:NCTC10426_00841, vga:BSQ33_14740